bin_151 (hariszaf/microbetag): Anaplerotic Reactions
Organism: an organism or community that the file does not name
5 reactions and 4 genes.
The model file names no subsystems; reactions are grouped by the subsystem or pathway that their identifiers have in BiGG, VMH, KEGG or MetaCyc, so a group may be only a fragment of its pathway.

1. Malate synthase, EC 2.3.3.9
   Acetyl-CoA + Glyoxylate + H2O -> CoA + H+ + L-Malate  (cytosol)

2. Malic enzyme (NAD), EC 1.1.1.38, 1.1.1.39
   L-Malate + NAD+ -> CO2 + NADH + Pyruvate  (cytosol)
   Genes: bin_151_peg_2390

3. Malic enzyme (NADP), EC 1.1.1.40
   L-Malate + NADP+ -> CO2 + NADPH + Pyruvate  (cytosol)
   Genes: bin_151_peg_2390

4. Inorganic diphosphatase, EC 3.6.1.1
   H2O + Diphosphate -> H+ + 2 Phosphate  (cytosol)
   Genes: bin_151_peg_2523 or bin_151_peg_312 or bin_151_peg_63

5. Inorganic triphosphatase, EC 3.6.1.25
   H2O + Inorganic triphosphate -> H+ + Phosphate + Diphosphate  (cytosol)
   Genes: bin_151_peg_312

Genes: bin_151_peg_2390, bin_151_peg_2523, bin_151_peg_312, bin_151_peg_63